Streptococcus_vestibularis (ChildrenGutMicrobialGEMs): Folate biosynthesis
Organism: Streptococcus vestibularis
14 reactions.

reaction | equation | compartment | EC | gene rule | PMID
rxn00302: GTP 7,8-8,9-dihydrolase | H2O + GTP → Formamidopyrimidine nucleoside triphosphate | cytosol | 3.5.4.16 | - | -
rxn03419: Formamidopyrimidine nucleoside triphosphate 7,8-8,9-dihydrolase | H2O + Formamidopyrimidine nucleoside triphosphate ⇌ H+ + 2,5-Diaminopyrimidine nucleoside triphosphate + Formate | cytosol | 3.5.4.16 | - | -
rxn03421: GTP 7,8-8,9-dihydrolase | 2,5-Diaminopyrimidine nucleoside triphosphate ⇌ 2,5-Diamino-6-(5'-triphosphoryl-3',4'-trihydroxy-2'-oxopentyl)- amino-4-oxopyrimidine | cytosol | 3.5.4.16 | - | -
rxn03174: 2-Amino-4-hydroxy-6-(erythro-1,2,3-trihydroxypropyl) | 2,5-Diamino-6-(5'-triphosphoryl-3',4'-trihydroxy-2'-oxopentyl)- amino-4-oxopyrimidine → H2O + 7,8-Dihydroneopterin 3'-triphosphate | cytosol | 3.5.4.16 | - | -
rxn03167: 2-Amino-4-hydroxy-6-(erythro-1,2,3-trihydroxypropyl) | 3 H2O + 7,8-Dihydroneopterin 3'-triphosphate → 3 H+ + 3 Phosphate + Dihydroneopterin | cytosol | 3.1.3.1 | unknown gene | -
rxn02504: 2-Amino-4-hydroxy-6-(D-erythro-1,2,3-trihydroxypropyl)-7,8- | Dihydroneopterin ⇌ 6-hydroxymethyl dihydropterin + Glycolaldehyde | cytosol | 4.1.2.25 | - | -
rxn02200: 2-Amino-4-hydroxy-6-hydroxymethyl-7,8-dihydropteridine:4- | ABEE + 6-hydroxymethyl dihydropterin ⇌ H2O + Dihydropteroate | cytosol | 2.5.1.15 | - | -
rxn01603: 7,8-dihydropteroate:L-glutamate ligase (ADP-forming) | ATP + L-Glutamate + Dihydropteroate → H+ + ADP + Phosphate + Dihydrofolate | cytosol | 6.3.2.12 | - | -
rxn02503: ATP:2-amino-4-hydroxy-6-hydroxymethyl-7,8-dihydropteridine | ATP + 6-hydroxymethyl dihydropterin ⇌ AMP + 2-Amino-4-hydroxy-6-hydroxymethyl-7-8-dihydropteridinediphosphate | cytosol | 2.7.6.3 | - | -
rxn02201: 2-Amino-4-hydroxy-6-hydroxymethyl-7,8-dihydropteridine- | ABEE + 2-Amino-4-hydroxy-6-hydroxymethyl-7-8-dihydropteridinediphosphate → PPi + Dihydropteroate | cytosol | 2.5.1.15 | - | -
rxn01257: chorismate:L-glutamine aminotransferase | L-Glutamine + Chorismate ⇌ L-Glutamate + ADC | cytosol | 2.6.1.85 | - | -
rxn00689: Tetrahydrofolate:L-glutamate gamma-ligase (ADP-forming) | ATP + L-Glutamate + Tetrahydrofolate → H+ + ADP + Phosphate + THF-L-glutamate | cytosol | 6.3.2.17 | - | -
rxn03841: 4-amino-4-deoxychorismate pyruvate-lyase | ADC → H+ + Pyruvate + ABEE | cytosol | 4.1.3.38 | - | -
rxn01313: NADH:6,7-dihydropteridine oxidoreductase | H+ + NADH + Dihydrobiopterin → NAD + Tetrahydrobiopterin | cytosol | 1.5.1.34 | unknown gene | -